BR_LR (itsamit/BovineGut): Phenylalanine metabolism
Organism: an organism or community that the file does not name
6 reactions and 9 genes.
The model file names no subsystems; reactions are grouped by the subsystem or pathway that their identifiers have in BiGG, VMH, KEGG or MetaCyc, so a group may be only a fragment of its pathway.

1. acetaldehyde:NAD+ oxidoreductase (CoA-acetylating), EC 1.2.1.10
   NAD + CoA + Acetaldehyde <=> NADH + Acetyl-CoA + H+  (c0br)
   Genes: fig|6666666.1104739.peg.953

2. L phenylalanine carboxy lyase phenylethylamine forming, EC 4.1.1.28, 4.1.1.53
   L-Phenylalanine + H+ => Phenethylamine + CO2  (c0br)
   Genes: fig|6666666.1104739.peg.1152

3. L-Phenylalanine:2-oxoglutarate aminotransferase, EC 2.6.1.1, 2.6.1.5, 2.6.1.57
   2-Oxoglutarate + L-Phenylalanine <=> L-Glutamate + Phenylpyruvate  (c0br)
   Genes: fig|6666666.1104739.peg.1601 or (unknown gene and (fig|6666666.1104739.peg.611))

4. 2-phenylacetamide amidohydrolase, EC 3.5.1.4
   2-Phenylacetamide + H2O + H+ <=> PACT + NH3  (c0lr)
   Genes: fig|6666666.1104740.peg.418

5. acetaldehyde:NAD+ oxidoreductase (CoA-acetylating), EC 1.2.1.10
   NAD + CoA + Acetaldehyde <=> NADH + Acetyl-CoA + H+  (c0lr)
   Genes: fig|6666666.1104740.peg.1532 or fig|6666666.1104740.peg.1872

6. L-Phenylalanine:2-oxoglutarate aminotransferase, EC 2.6.1.1, 2.6.1.5, 2.6.1.57
   2-Oxoglutarate + L-Phenylalanine <=> Phenylpyruvate + L-Glutamate  (c0lr)
   Genes: fig|6666666.1104740.peg.1317 or ((fig|6666666.1104740.peg.2019) and unknown gene)